One subsystem of Pseudomonas_SEED_model (YongNie-PKU/GSMM-models), a genome-scale metabolic model of an organism or community that the file does not name: 13 reactions and 13 genes.
The model file names no subsystems; reactions are grouped by the subsystem or pathway that their identifiers have in BiGG, VMH, KEGG or MetaCyc, so a group may be only a fragment of its pathway.

1. chorismate:L-glutamine aminotransferase, EC 2.6.1.85
   L-Glutamine + Chorismate <=> L-Glutamate + ADC  (cytosol_0)
   Genes: QKJ34036.1 or QKJ34036.1 or QKJ35085.1

2. 7,8-dihydropteroate:L-glutamate ligase (ADP-forming), EC 6.3.2.12, 6.3.2.17
   ATP + L-Glutamate + Dihydropteroate => ADP + Phosphate + H+ + Dihydrofolate  (cytosol_0)
   Genes: QKJ35189.1 and QKJ35189.1

3. Tetrahydrofolate:L-glutamate gamma-ligase (ADP-forming), EC 6.3.2.17
   ATP + L-Glutamate + Tetrahydrofolate => ADP + Phosphate + H+ + THF-L-glutamate  (cytosol_0)
   Genes: QKJ35189.1 and QKJ35189.1

4. 4-amino-4-deoxychorismate pyruvate-lyase, EC 4.1.3.38
   ADC => Pyruvate + H+ + ABEE  (cytosol_0)
   Genes: QKJ35007.1

5. 2 amino 4 hydroxy 6 hydroxymethyl 7 8 dihydropteridine diphosphate 4 aminobenzoate 2 amino 4 hydroxydihydropteridine 6 methenyltransferase, EC 2.5.1.15
   ABEE + 2-Amino-4-hydroxy-6-hydroxymethyl-7-8-dihydropteridinediphosphate => PPi + H+ + Dihydropteroate  (cytosol_0)
   Genes: QKJ34265.1 or QKJ36946.1

6. 2 amino 4 hydroxy 6 hydroxymethyl 7 8 dihydropteridine 4 aminobenzoate 2 amino 4 hydroxydihydropteridine 6 methenyltransferase, EC 2.5.1.15
   ABEE + 6-hydroxymethyl dihydropterin <=> H2O + Dihydropteroate  (cytosol_0)
   Genes: QKJ34265.1 or QKJ36946.1

7. GTP 8 9 hydrolase, EC 3.5.4.16
   H2O + GTP => Formamidopyrimidine nucleoside triphosphate  (cytosol_0)
   Genes: (QKJ34374.1 or QKJ34884.1) or QKJ33606.1

8. formamidopyrimidine nucleoside triphosphate amidohydrolase, EC 3.5.4.16
   H2O + Formamidopyrimidine nucleoside triphosphate <=> Formate + H+ + 2,5-Diaminopyrimidine nucleoside triphosphate  (cytosol_0)
   Genes: (QKJ34884.1 or QKJ34374.1) or QKJ33606.1

9. 2 5 Diaminopyrimidine nucleoside triphosphate mutase, EC 3.5.4.16
   2,5-Diaminopyrimidine nucleoside triphosphate <=> 2,5-Diamino-6-(5'-triphosphoryl-3',4'-trihydroxy-2'-oxopentyl)- amino-4-oxopyrimidine  (cytosol_0)
   Genes: (QKJ34374.1 or QKJ34884.1) or QKJ33606.1

10. 2 Amino 4 hydroxy 6 erythro 1 2 3 trihydroxypropyl dihydropteridine triphosphate hydrolase, EC 3.5.4.16
   2,5-Diamino-6-(5'-triphosphoryl-3',4'-trihydroxy-2'-oxopentyl)- amino-4-oxopyrimidine => H2O + 7,8-Dihydroneopterin 3'-triphosphate  (cytosol_0)
   Genes: (QKJ34884.1 or QKJ34374.1) or QKJ33606.1

11. 2 Amino 4 hydroxy 6 erythro 1 2 3 trihydroxypropyl dihydropteridine triphosphate phosphohydrolase alkaline optimum, EC 3.1.3.1
   3 H2O + 7,8-Dihydroneopterin 3'-triphosphate => 3 Phosphate + 3 H+ + Dihydroneopterin  (cytosol_0)
   Genes: QKJ34879.1

12. 2 amino 4 hydroxy 6 D erythro 1 2 3 trihydroxypropyl 7 8 dihydropteridine glycolaldehyde lyase, EC 4.1.2.25
   Dihydroneopterin <=> Glycolaldehyde + 6-hydroxymethyl dihydropterin  (cytosol_0)
   Genes: QKJ34008.1

13. ATP 2 amino 4 hydroxy 6 hydroxymethyl 7 8 dihydropteridine 6 pyrophosphotransferase, EC 2.7.6.3
   ATP + 6-hydroxymethyl dihydropterin <=> AMP + H+ + 2-Amino-4-hydroxy-6-hydroxymethyl-7-8-dihydropteridinediphosphate  (cytosol_0)
   Genes: QKJ37794.1 or QKJ34009.1

Genes: QKJ34265.1, QKJ36946.1, QKJ34008.1, QKJ34884.1, QKJ34374.1, QKJ33606.1, QKJ37794.1, QKJ34009.1, QKJ34879.1, QKJ35007.1, QKJ34036.1, QKJ35085.1, QKJ35189.1

Subsystem: Folate biosynthesis